One subsystem of 1118060.3 (emmamglass/ProbioticsAndWomensHealth), a genome-scale metabolic model of Enorma massiliensis phI: 25 reactions and 28 genes.
The model file names no subsystems; reactions are grouped by the subsystem or pathway that their identifiers have in BiGG, VMH, KEGG or MetaCyc, so a group may be only a fragment of its pathway.
Gene identifiers with a prefix, such as seq:SZO_15230, appear to be sequence matches in KEGG and can belong to other species.

1. Protein-N(pai)-phosphohistidine:sugar N(pai)-phosphotransferase, EC 2.7.1.69
   beta-Lactose + Protein N-pros-phosphohistidine ⇌ Lactose-6-phosphate + Protein histidine  (cytosol)
   Genes: seq:SZO_15230 or caer:CSV91_06185 or caer:CSV91_06195 or scap:AYP1020_1385 or lte:JMUB4039_1772 or stra:ATM98_08460

2. Lactose 6-phosphate 6-phosphogalactohydrolase, EC 3.2.1.85
   Lactose-6-phosphate + H2O ⇌ beta-D-Glucose + 6-Phospho-D-galactose  (cytosol)
   Genes: caer:CSV91_06200

3. D-Galactose 6-phosphate ketol-isomerase, EC 5.3.1.26
   6-Phospho-D-galactose ⇌ D-Tagatose 6-phosphate  (cytosol)
   Genes: caer:CSV91_06170 or caer:CSV91_06175

4. ATP:D-tagatose-6-phosphate 1-phosphotransferase, EC 2.7.1.11, 2.7.1.144, 2.7.1.56
   D-Tagatose 6-phosphate + ATP ⇌ D-Tagatose 1,6-biphosphate + ADP + H+  (cytosol)
   Genes: caer:CSV91_06160 or caer:CSV91_05915 or caer:CSV91_02575 or apv:Apar_0322 or pcat:Pcatena_02030

5. D-Tagatose 1,6-Bisphosphate D-Glyceraldehyde-3-Phosphate-Lyase (Glycerone-Phosphate-Forming), EC 4.1.2.40
   D-Tagatose 1,6-biphosphate ⇌ Glycerone-phosphate + Glyceraldehyde3-phosphate  (cytosol)
   Genes: caer:CSV91_06130

6. CTP:D-Tagatose 6-phosphate 1-phosphotransferase, EC 2.7.1.11
   CTP + D-Tagatose 6-phosphate ⇌ H+ + CDP + D-Tagatose 1,6-biphosphate  (cytosol)
   Genes: caer:CSV91_02575 or apv:Apar_0322

7. ITP:D-Tagatose 6-phosphate 1-phosphotransferase, EC 2.7.1.11
   ITP + D-Tagatose 6-phosphate ⇌ H+ + IDP + D-Tagatose 1,6-biphosphate  (cytosol)
   Genes: caer:CSV91_02575 or apv:Apar_0322

8. UTP:D-Tagatose 6-phosphate 1-phosphotransferase, EC 2.7.1.11
   UTP + D-Tagatose 6-phosphate ⇌ UDP + H+ + D-Tagatose 1,6-biphosphate  (cytosol)
   Genes: caer:CSV91_02575 or apv:Apar_0322

9. Protein-N(pai)-phosphohistidine:sugar N(pai)-phosphotransferase, EC 2.7.1.69
   Dulcose + Protein N-pros-phosphohistidine ⇌ Galactitol 1-phosphate + Protein histidine  (cytosol)
   Genes: cgo:Corgl_1175 or ols:Olsu_0113

10. Protein-N(pai)-phosphohistidine:N-Acetyl-D-galactosamine N(pai)-phosphotransferase, EC 2.7.1.69
   N-Acetyl-beta-D-galactosamine + Protein N-pros-phosphohistidine ⇌ N-Acetyl-D-galactosamine 6-phosphate + Protein histidine  (cytosol)
   Genes: tsg:HLK68_12270 or caer:CSV91_06270

11. Protein-N(Pai)-Phosphohistidine:D-Galactosamine N(Pai)-Phosphotransferase, EC 2.7.1.69
   D-Chondrosamine + Protein N-pros-phosphohistidine ⇌ D-Galactosamine 6-phosphate + Protein histidine  (cytosol)
   Genes: caer:CSV91_06270

12. Lactose galactohydrolase, EC 3.2.1.108
   H2O + beta-Lactose ⇌ beta D-Galactose + ALPHA-D-GLUCOSE  (cytosol)
   Genes: bang:BBAG_1474 or pms:KNP414_06207

13. Sucrose Alpha-Glucohydrolase, EC 3.2.1.10, 3.2.1.20, 3.2.1.26
   Sucrose + H2O ⇌ D-Fructose + ALPHA-D-GLUCOSE  (cytosol)
   Genes: bsca:BBSC_2499 or dor:Desor_2280

14. Melibiose Galactohydrolase, EC 3.2.1.22
   Melibiose + H2O ⇌ alpha-D-Galactose + ALPHA-D-GLUCOSE  (cytosol)
   Genes: olo:ADJ70_09505

15. R06070, EC 3.2.1.-, 3.2.1.22
   Melitose + H2O ⇌ Sucrose + alpha-D-Galactose  (cytosol)
   Genes: olo:ADJ70_09505

16. R03634, EC 3.2.1.22
   Stachyose + H2O ⇌ Melitose + alpha-D-Galactose  (cytosol)
   Genes: olo:ADJ70_09505

17. Manninotriose Galactohydrolase, EC 3.2.1.22
   Manninotriose + H2O ⇌ Galactose + Melibiose  (cytosol)
   Genes: olo:ADJ70_09505

18. ATP:D-galactose 1-phosphotransferase, EC 2.7.1.6
   ATP + Galactose ⇌ D-Galactose 1-phosphate + ADP + H+  (cytosol)
   Genes: cgo:Corgl_1763

19. UDPglucose:alpha-D-galactose-1-phosphate uridylyltransferase, EC 2.7.7.12
   UDP-glucose + D-Galactose 1-phosphate ⇌ UDP-galactose + Glucose-1-phosphate  (cytosol)
   Genes: pcat:Pcatena_02370

20. UDP-D-galactopyranose furanomutase, EC 5.4.99.9
   UDP-galactose ⇌ UDP-D-galacto-1,4-furanose  (cytosol)
   Genes: caer:CSV91_01425

21. 4-epimerase, EC 5.1.3.2
   UDP-glucose ⇌ UDP-galactose  (cytosol)
   Genes: caer:CSV91_06785

22. Galactosylglycerol Galactohydrolase, EC 3.2.1.22
   Galactosylglycerol + H2O ⇌ Glycerol + Galactose  (cytosol)
   Genes: olo:ADJ70_09505

23. Melibiitol Galactohydrolase, EC 3.2.1.22
   Melibiitol + H2O ⇌ Sorbitol + Galactose  (cytosol)
   Genes: olo:ADJ70_09505

24. Epimelibiose Galactohydrolase, EC 3.2.1.22
   Epimelibiose + H2O ⇌ D-Mannose + Galactose  (cytosol)
   Genes: olo:ADJ70_09505

25. 3-O-Alpha-D-Galactosyl-1D-Myo-Inositol Galactohydrolase, EC 3.2.1.22
   Galactinol + H2O ⇌ L-Inositol + Galactose  (cytosol)
   Genes: olo:ADJ70_09505

Genes: caer:CSV91_06160, caer:CSV91_05915, caer:CSV91_02575, apv:Apar_0322, pcat:Pcatena_02030, caer:CSV91_01425, bsca:BBSC_2499, dor:Desor_2280, caer:CSV91_06130, caer:CSV91_06200, seq:SZO_15230, caer:CSV91_06185, caer:CSV91_06195, scap:AYP1020_1385, lte:JMUB4039_1772, stra:ATM98_08460, bang:BBAG_1474, pms:KNP414_06207, caer:CSV91_06170, caer:CSV91_06175, cgo:Corgl_1175, ols:Olsu_0113, tsg:HLK68_12270, caer:CSV91_06270, cgo:Corgl_1763, olo:ADJ70_09505, caer:CSV91_06785, pcat:Pcatena_02370

Subsystem: Galactose metabolism